One subsystem of Lactobacillus salivarius strain KLW001 (Tjmoutinho/Lactobacillus), a genome-scale metabolic model of Ligilactobacillus salivarius: 11 reactions and 15 genes.
The model file names no subsystems; reactions are grouped by the subsystem or pathway that their identifiers have in BiGG, VMH, KEGG or MetaCyc, so a group may be only a fragment of its pathway.

1. Succinate-semialdehyde:NADP+ oxidoreductase, EC 1.2.1.16, 1.2.1.79
   H2O + NADP + 4-Oxobutanoate => NADPH + Succinate + 2 H+  (cytosol)
   Genes: 1624__SBML_DOTJSBML_DOT__peg_._2169

2. N-Acetyl-L-aspartate amidohydrolase, EC 3.5.1.15
   H2O + N-Acetyl-L-aspartate <=> Acetate + L-Aspartate  (cytosol)
   Genes: 1624__SBML_DOTJSBML_DOT__peg_._1323

3. L-Aspartate:ammonia ligase (AMP-forming), EC 6.3.1.1, 6.3.5.4
   ATP + NH3 + L-Aspartate => PPi + AMP + 2 H+ + L-Asparagine  (cytosol)
   Genes: 1624__SBML_DOTJSBML_DOT__peg_._1811

4. L-Asparagine amidohydrolase, EC 3.5.1.1, 3.5.1.38
   H2O + L-Asparagine => NH3 + L-Aspartate  (cytosol)
   Genes: 1624__SBML_DOTJSBML_DOT__peg_._2148 or 1624__SBML_DOTJSBML_DOT__peg_._61

5. L-Aspartate:2-oxoglutarate aminotransferase, EC 2.6.1.1
   2-Oxoglutarate + L-Aspartate <=> L-Glutamate + Oxaloacetate  (cytosol)
   Genes: 1624__SBML_DOTJSBML_DOT__peg_._1541 or 1624__SBML_DOTJSBML_DOT__peg_._2039 or 1624__SBML_DOTJSBML_DOT__peg_._406

6. L-Glutamate:ammonia ligase (ADP-forming), EC 6.3.1.2
   ATP + NH3 + L-Glutamate => ADP + Phosphate + L-Glutamine + H+  (cytosol)
   Genes: 1624__SBML_DOTJSBML_DOT__peg_._1072

7. L-Glutamate:NADP+ oxidoreductase (deaminating), EC 1.4.1.3, 1.4.1.4
   H2O + NADP + L-Glutamate <=> NADPH + NH3 + 2-Oxoglutarate + H+  (cytosol)
   Genes: 1624__SBML_DOTJSBML_DOT__peg_._2170

8. L-Citrulline:L-aspartate ligase (AMP-forming), EC 6.3.4.5
   ATP + L-Aspartate + Citrulline <=> PPi + AMP + 2 H+ + L-Argininosuccinate  (cytosol)
   Genes: 1624__SBML_DOTJSBML_DOT__peg_._1962 or 1624__SBML_DOTJSBML_DOT__peg_._2044

9. 2-(Nomega-L-arginino)succinate arginine-lyase (fumarate-forming), EC 4.3.2.1
   L-Argininosuccinate <=> L-Arginine + Fumarate  (cytosol)
   Genes: 1624__SBML_DOTJSBML_DOT__peg_._1961 or 1624__SBML_DOTJSBML_DOT__peg_._2043

10. Succinate-semialdehyde:NAD+ oxidoreductase, EC 1.2.1.16, 1.2.1.24
   H2O + NAD + 4-Oxobutanoate => NADH + Succinate + 2 H+  (cytosol)
   Genes: 1624__SBML_DOTJSBML_DOT__peg_._2169

11. Carbon-dioxide:ammonia ligase (ADP-forming,carbamate-phosphorylating), EC 6.3.4.16, 6.3.4.16-
   H2O + 2 ATP + CO2 + NH3 <=> 2 ADP + Phosphate + 3 H+ + Carbamoylphosphate  (cytosol)
   Genes: 1624__SBML_DOTJSBML_DOT__peg_._2084

Subsystem: Alanine, aspartate and glutamate metabolism